Glycolysis / Gluconeogenesis in an organism or community that the file does not name
Subsystem of 1496.2355.PATRIC.KEGGprot.bhi (csbl/cdifficile_diet_interactions), a genome-scale metabolic model of an organism or community that the file does not name. It holds 28 reactions and 63 genes.
The model file names no subsystems; reactions are grouped by the subsystem or pathway that their identifiers have in BiGG, VMH, KEGG or MetaCyc, so a group may be only a fragment of its pathway.
Gene identifiers with a prefix, such as bce:BC0441, appear to be sequence matches in KEGG and can belong to other species.

- ATP + ALPHA-D-GLUCOSE <-> ADP + 6-O-phosphonato-alpha-D-glucopyranose + H+ in the cytosol. ATP:alpha-D-glucose 6-phosphotransferase (EC 2.7.1.1, 2.7.1.2), encoded by bce:BC0441 or plw:D5F53_09795 or pnr:AT302_01195 or aqt:FN924_15425 or cdf:CD630_24590 or myl:C3E77_01360 or vil:CFK37_10350 or upv:EJN92_03410 or mfla:GO485_10425.
- Protein N-pros-phosphohistidine + ALPHA-D-GLUCOSE <-> Protein histidine + 6-O-phosphonato-alpha-D-glucopyranose in the cytosol. Protein-N(pai)-phosphohistidine:sugar N(pai)-phosphotransferase (EC 2.7.1.69), encoded by cdf:CD630_26670 or cdf:CD630_31030 or cdc:CD196_2357 or cdf:CD630_25100 or vta:B1055 or pdc:CDIF630_03341 or cdf:CD630_30300 or cdf:CD630_30270.
- Ursin + Protein N-pros-phosphohistidine <-> Arbutin-6P + Protein histidine in the cytosol. Protein-N(pai)-phosphohistidine:sugar N(pai)-phosphotransferase (EC 2.7.1.69), encoded by sod:Sant_P0089 or cdf:CD630_31030 or cdc:CD196_2357 or pdc:CDIF630_03341 or cdf:CD630_30270.
- Arbutin-6P + H2O <-> Quinol + beta-D-Glucose 6-phosphate in the cytosol. Arbutin 6-phosphate glucohydrolase (EC 3.2.1.86), encoded by cdf:CD630_31150 or cdf:CD630_31240 or cdf:CD630_30950 or cdf:CD630_03890 or cdc:CD196_2927 or cdf:CD630_08180 or cdf:CD630_28820 or pdc:CDIF630_03362.
- beta-D-Glucose + ATP <-> beta-D-Glucose 6-phosphate + ADP + H+ in the cytosol. Glucokinase (EC 2.7.1.1, 2.7.1.2), encoded by bce:BC0441 or plw:D5F53_09795 or pnr:AT302_01195 or aqt:FN924_15425 or cdf:CD630_24590 or myl:C3E77_01360 or vil:CFK37_10350 or upv:EJN92_03410 or mfla:GO485_10425.
- Salicin-6P + H2O <-> Saligenin + beta-D-Glucose 6-phosphate in the cytosol. Salicin 6-phosphate glucohydrolase (EC 3.2.1.86), encoded by cdf:CD630_31150 or cdf:CD630_31240 or cdf:CD630_30950 or cdf:CD630_03890 or cdc:CD196_2927 or cdf:CD630_08180 or cdf:CD630_28820 or pdc:CDIF630_03362.
- D-glucose-6-phosphate <-> beta-D-Glucose 6-phosphate in the cytosol. Glucose-6-Phosphate Isomerase (EC 5.1.3.15, 5.3.1.9), encoded by cdf:CD630_32850.
- beta-D-Glucose 6-phosphate <-> D-fructose-6-phosphate in the cytosol. Glucose-6-Phosphate Isomerase (EC 5.3.1.9), encoded by cdf:CD630_32850.
- Salicin + Protein N-pros-phosphohistidine <-> Salicin-6P + Protein histidine in the cytosol. Protein-N(pai)-phosphohistidine:sugar N(pai)-phosphotransferase (EC 2.7.1.69), encoded by sod:Sant_P0089 or cdf:CD630_31030 or cdc:CD196_2357 or pdc:CDIF630_03341 or cdf:CD630_30270.
- 6-O-phosphonato-alpha-D-glucopyranose <-> 6-O-phosphonato-beta-D-fructofuranose in the cytosol. RXN-6182 (EC 5.3.1.9), encoded by cdf:CD630_32850.
- ATP + 6-O-phosphonato-beta-D-fructofuranose <-> ADP + H+ + 1,6-di-O-phosphonato-beta-D-fructofuranose in the cytosol. 6-phosphofructokinase (EC 2.7.1.11), encoded by cdf:CD630_31100 or cdf:CD630_33950 or pdc:CDIF630_03359.
- 1,6-di-O-phosphonato-beta-D-fructofuranose <-> Glycerone-phosphate + Glyceraldehyde3-phosphate in the cytosol. 1,6-Diphosphofructose aldolase (EC 4.1.2.13), encoded by cdc:CD196_0388 or cdf:CD630_31350.
- Glyceraldehyde3-phosphate <-> Glycerone-phosphate in the cytosol. Triosephosphate Isomerase (EC 5.3.1.1), encoded by cdf:CD630_31720.
- NAD + Phosphate + Glyceraldehyde3-phosphate <-> 1,3-Bisphospho-D-glycerate + NADH + H+ in the cytosol. 3-phosphoglyceraldehyde dehydrogenase (EC 1.2.1.12, 1.2.1.59), encoded by pdc:CDIF630_01964 or cdf:CD630_31740.
- ATP + 3-Phosphoglycerate <-> ADP + 1,3-Bisphospho-D-glycerate in the cytosol. 3-PGK (EC 2.7.2.3), encoded by cdf:CD630_31730 or dsd:GD606_04755.
- H2O + NADP + Glyceraldehyde3-phosphate <-> NADPH + 2 H+ + 3-Phosphoglycerate in the cytosol. D-glyceraldehyde 3-phosphate:NADP+ oxidoreductase (EC 1.2.1.9), encoded by cdf:CD630_05800.
- H2O + 1,6-di-O-phosphonato-beta-D-fructofuranose <-> Phosphate + 6-O-phosphonato-beta-D-fructofuranose in the cytosol. D-fructose 1,6-diphosphatase (EC 3.1.3.11), encoded by cdf:CD630_11910.
- Dihydrolipoamide-E + NAD <-> Enzyme N6-(lipoyl)lysine + NADH + H+ in the cytosol. Enzyme N6-(Dihydrolipoyl)Lysine:Nad+ Oxidoreductase; Dihydrolipoyl Dehydrogenase (EC 1.8.1.4), encoded by cdf:CD630_07230 or cdf:CD630_00390.
- CoA + Pyruvate + 2 Oxidizedferredoxin <-> CO2 + Acetyl-CoA + H+ + 2 Reducedferredoxin in the cytosol. pyruvate synthase (EC 1.2.7.-, 1.2.7.1), encoded by pdc:CDIF630_02431 or pfu:PF1771 or pdc:CDIF630_02670 or cdf:CD630_26820 or cdf:CD630_21980 or cdf:CD630_01170 or cdf:CD630_01160 or pdc:CDIF630_02671.
- Acetyl-CoA + Dihydrolipoamide <-> CoA + S-Acetyldihydrolipoamide in the cytosol. DIHYDLIPACETRANS-RXN (EC 2.3.1.12), encoded by cdf:CD630_00380.
- ATP + CoA + Acetate <-> ADP + Phosphate + Acetyl-CoA in the cytosol. Acetate--Coa Ligase (Adp-Forming) (EC 6.2.1.13), encoded by tgg:A3K92_07265.
- Ethanol + NAD <-> NADH + H+ + Acetaldehyde in the cytosol. ALCOHOL-DEHYDROG-RXN (EC 1.1.1.1, 1.1.1.71), encoded by pfu:PF0075 or cdf:CD630_03340 or toc:Toce_0214 or pdc:CDIF630_03250 or pdc:CDIF630_03291.
- H2O + NAD + Acetaldehyde <-> NADH + Acetate + 2 H+ in the cytosol. Aldehyde Dehydrogenase, Putative (Aldh) (EC 1.2.1.3, 1.2.1.5), encoded by cdf:CD630_22060.
- Oxaloacetate + ITP -> CO2 + Phosphoenolpyruvate + IDP in the cytosol. Itp:Oxaloacetate Carboxy-Lyase (Adding Itp; Phosphoenolpyruvate-Forming) (EC 4.1.1.32), encoded by tbm:BK010_04020.
- Oxaloacetate + GTP <-> CO2 + GDP + Phosphoenolpyruvate in the cytosol. Gtp:Oxaloacetate Carboxy-Lyase (Adding Gtp;Phosphoenolpyruvate-Forming) (EC 4.1.1.32), encoded by tbm:BK010_04020.
- 2-Phospho-D-glycerate <-> H2O + Phosphoenolpyruvate in the cytosol. 14-3-2-protein (EC 4.2.1.11), encoded by cdf:CD630_31700.
- Glucose-1-phosphate <-> D-glucose-6-phosphate in the cytosol. Phosphoglucomutase (EC 5.4.2.2, 5.4.2.5), encoded by cdf:CD630_27800 or salx:SALLE_v1c03860 or cdf:CD630_15770.
- D-Glucose <-> beta-D-Glucose in the cytosol. Aldose 1-epimerase (EC 5.1.3.3), encoded by synp:Syn7502_02178.

Genes: bce:BC0441, plw:D5F53_09795, pnr:AT302_01195, aqt:FN924_15425, cdf:CD630_24590, myl:C3E77_01360, vil:CFK37_10350, upv:EJN92_03410, mfla:GO485_10425, cdf:CD630_31150, cdf:CD630_31240, cdf:CD630_30950, cdf:CD630_03890, cdc:CD196_2927, cdf:CD630_08180, cdf:CD630_28820, pdc:CDIF630_03362, cdf:CD630_07230, cdf:CD630_00390, cdf:CD630_26670, cdf:CD630_31030, cdc:CD196_2357, cdf:CD630_25100, vta:B1055, pdc:CDIF630_03341, cdf:CD630_30300, cdf:CD630_30270, sod:Sant_P0089, pdc:CDIF630_02431, pfu:PF1771, pdc:CDIF630_02670, cdf:CD630_26820, cdf:CD630_21980, cdf:CD630_01170, cdf:CD630_01160, pdc:CDIF630_02671, pfu:PF0075, cdf:CD630_03340, toc:Toce_0214, pdc:CDIF630_03250, pdc:CDIF630_03291, pdc:CDIF630_01964, cdf:CD630_31740, cdf:CD630_00380, cdf:CD630_31720, cdf:CD630_05800, cdf:CD630_31100, cdf:CD630_33950, pdc:CDIF630_03359, tbm:BK010_04020, cdf:CD630_31700, cdf:CD630_27800, salx:SALLE_v1c03860, cdf:CD630_15770, cdc:CD196_0388, cdf:CD630_31350, cdf:CD630_31730, dsd:GD606_04755, cdf:CD630_32850, cdf:CD630_22060, synp:Syn7502_02178, tgg:A3K92_07265, cdf:CD630_11910